methylaspartate cycle in [Ruminococcus] lactaris ATCC 29176
Subsystem of Generated by homology with MetaCyc database (JunGeng/Microbiota-D3), a genome-scale metabolic model of [Ruminococcus] lactaris ATCC 29176. It holds 5 reactions and 6 genes.

1. fumarase;fumarate hydratase;fumarase C;fumarase A;fumarase B (FUMHYDR-RXN), EC 4.2.1.2
   (S)-malate ⇌ fumarate + H2O  (system)
   Genes: NQ541_RS12375
   Rhea 12463; KEGG R01082

2. citrate synthase (CITSYN-RXN), EC 2.3.3.16, 2.3.3.1
   acetyl-CoA + oxaloacetate + H2O → citrate + CoA + H+  (system)
   Genes: NQ541_RS11740 or NQ541_RS01255
   Rhea 16846; KEGG R00351

3. isocitrate dehydrogenase;NADP-dependent isocitrate dehydrogenase;NADP+-dependent isocitrate dehydrogenase (ISOCITDEH-RXN), EC 1.1.1.42
   NADP+ + D-threo-isocitrate ⇌ 2-oxoglutarate + CO2 + NADPH  (system)
   Genes: NQ541_RS06770
   Rhea 19632; KEGG R00267

4. succinate dehydrogenase (quinone) (RXN-14971), EC 1.3.5.1
   ETR-Quinones + succinate → ETR-Quinols + fumarate  (system)
   Genes: NQ541_RS00280
   Rhea 40524

5. propionyl-CoA carboxylase;propionyl CoA carboxylase (PROPIONYL-COA-CARBOXY-RXN), EC 6.4.1.3
   ATP + hydrogencarbonate + propanoyl-CoA ⇌ ADP + (S)-methylmalonyl-CoA + H+ + phosphate  (system)
   Genes: NQ541_RS05800
   Rhea 23723; KEGG R01859

Genes: NQ541_RS12375, NQ541_RS11740, NQ541_RS01255, NQ541_RS06770, NQ541_RS00280, NQ541_RS05800